Reactions with no subsystem in an organism or community that the file does not name
Subsystem of iHN637 (SBRG/bigg_models_data), a genome-scale metabolic model of an organism or community that the file does not name. It holds 58 reactions and 60 genes.

- H2O + O-Phospho-4-hydroxy-L-threonine -> 4-Hydroxy-L-threonine + Phosphate in the cytosol. 4-Hydroxy-L-threonine synthase (EC 4.2.3, 4.2.3.1), encoded by CLJU_c40360 or CLJU_c33180.
- (S)-2-Acetolactate + H+ -> (R)-Acetoin + CO2 in the cytosol. acetolactate decarboxylase (EC 4.1.1.5), encoded by CLJU_c08380.
- (R,R)-2,3-Butanediol + NAD+ <-> (R)-Acetoin + H+ + NADH in the cytosol. (R,R)-butanediol dehydrogenase (NADH), encoded by CLJU_c23220.
- Adenosine + H+ + H2O -> Inosine + Ammonium in the cytosol. Adenosine deaminase (EC 3.5.4.4), encoded by CLJU_c28280.
- Inosine + Phosphate <-> Hypoxanthine + alpha-D-Ribose 1-phosphate in the cytosol. purine-nucleoside phosphorylase (Inosine) (EC 2.4.2.1, 2.4.2.15), encoded by CLJU_c20750.
- Deoxyinosine + Phosphate <-> 2-Deoxy-D-ribose 1-phosphate + Hypoxanthine in the cytosol. purine-nucleoside phosphorylase (Deoxyinosine) (EC 2.4.2.1, 2.4.2.4), encoded by CLJU_c20750.
- 2-Deoxy-D-ribose 1-phosphate <-> 2-Deoxy-D-ribose 5-phosphate in the cytosol. phosphopentomutase 2 (deoxyribose) (EC 5.4.2.7), encoded by CLJU_c18150.
- Deoxyadenosine + Phosphate <-> 2-Deoxy-D-ribose 1-phosphate + Adenine in the cytosol. purine-nucleoside phosphorylase (Deoxyadenosine) (EC 2.4.2.1), encoded by CLJU_c20750.
- Deoxyguanosine + Phosphate <-> 2-Deoxy-D-ribose 1-phosphate + Guanine in the cytosol. purine-nucleoside phosphorylase (Deoxyguanosine) (EC 2.4.2.1, 2.4.2.4), encoded by CLJU_c20750.
- Guanosine + Phosphate <-> Guanine + alpha-D-Ribose 1-phosphate in the cytosol. purine-nucleoside phosphorylase (Guanosine) (EC 2.4.2.1, 2.4.2.15), encoded by CLJU_c20750.
- Phosphate + N-Ribosylnicotinamide <-> H+ + Nicotinamide + alpha-D-Ribose 1-phosphate in the cytosol. purine-nucleoside phosphorylase (EC 2.4.2, 2.4.2.1), encoded by CLJU_c20750.
- Phosphate + Xanthosine <-> alpha-D-Ribose 1-phosphate + Xanthine in the cytosol. purine-nucleoside phosphorylase (Xanthosine) (EC 2.4.2.-, 2.4.2.1), encoded by CLJU_c20750.
- 5-Phospho-alpha-D-ribose 1-diphosphate + Xanthine -> Diphosphate + Xanthosine 5'-phosphate in the cytosol. xanthine phosphoribosyltransferase (EC 2.4.2.22, 2.4.2.8), encoded by CLJU_c15120.
- butanol + NADP+ -> Butanal + H+ + NADPH in the cytosol. alcohol dehydrogenase (butanol) NADP depnedent (EC 1.1.1, 1.1.1.-, 1.1.1.1), encoded by CLJU_c24880 or CLJU_c39950.
- L-Arabinose + H+ + NADPH -> L-Arabinitol + NADP+ in the cytosol. arabinose reductase (EC 1.1.1.2, 1.1.1.21), encoded by CLJU_c17820.
- ADP [cytosol] + Phosphate [cytosol] + 4 H+ [extracellular space] <-> ATP [cytosol] + 3 H+ [cytosol] + H2O [cytosol]. ATP synthase (four protons for one ATP) (EC 3.6.3.14), encoded by (CLJU_c02370 and CLJU_c02380 and CLJU_c02390) and (CLJU_c02400 and CLJU_c02410 and CLJU_c02420 and CLJU_c02430 and CLJU_c02440) and CLJU_c02360.
- Carbon monoxide [cytosol] <-> Carbon monoxide [extracellular space]. CO transporter via diffusion, no gene assigned.
- Cytidine + H+ + H2O -> Ammonium + Uridine in the cytosol. cytidine deaminase (EC 3.5.4.5), encoded by CLJU_c18120.
- ATP + CMP <-> ADP + CDP in the cytosol. cytidylate kinase (CMP) (EC 2.7.4.14, 2.7.4.25), encoded by CLJU_c21330.
- CDP + Reduced thioredoxin -> dCDP + H2O + Oxidized thioredoxin in the cytosol. ribonucleoside-diphosphate reductase (CDP) (EC 1.17.4.1), encoded by CLJU_c06840.
- ATP + dCMP <-> ADP + dCDP in the cytosol. cytidylate kinase (dCMP) (EC 2.7.4.13, 2.7.4.14, 2.7.4.25), encoded by CLJU_c21330.
- Deoxyadenosine + H+ + H2O -> Deoxyinosine + Ammonium in the cytosol. Deoxyadenosine deaminase (EC 3.5.4.4), encoded by CLJU_c28280.
- Deoxycytidine + H+ + H2O -> Deoxyuridine + Ammonium in the cytosol. deoxycytidine deaminase (EC 3.5.4.5), encoded by CLJU_c18120.
- ATP + CoA + tetradecanoate (n-C14:0) <-> AMP + Diphosphate + Tetradecanoyl-CoA (n-C14:0CoA) in the cytosol. fatty-acid--CoA ligase (tetradecanoate), encoded by CLJU_c39390.
- Sedoheptulose 1,7-bisphosphate <-> Dihydroxyacetone phosphate + D-Erythrose 4-phosphate in the cytosol. Sedoheptulose 1,7-bisphosphate D-glyceraldehyde-3-phosphate-lyase (EC 4.1.2, 4.1.2.13), encoded by CLJU_c00660.
- Dihydroxyacetone phosphate -> Methylglyoxal + Phosphate in the cytosol. methylglyoxal synthase (EC 4.2.3.3), encoded by CLJU_c07300.
- ferredoxin (reduced form 4:2) + H+ + NADH + 2 NADP+ <-> ferredoxin (oxidized form 4:2) + NAD+ + 2 NADPH in the cytosol. Ferredoxin : nadp reductase, encoded by CLJU_c37240.
- ferredoxin (reduced form 4:2) [cytosol] + 3 H+ [cytosol] + NAD+ [cytosol] <-> ferredoxin (oxidized form 4:2) [cytosol] + NADH [cytosol] + 2 H+ [extracellular space]. Ferredoxin:NAD oxidoreductase ( 2 protons traslocation), encoded by CLJU_c11400 and CLJU_c11410 and CLJU_c11360 and CLJU_c11370 and CLJU_c11390 and CLJU_c11380.
- D-Galactarate -> 5-Dehydro-4-deoxy-D-glucarate + H2O in the cytosol. galactarate dehydratase (EC 4.2.1.42), encoded by CLJU_c28100.
- L-Serine + 5,6,7,8-Tetrahydrofolate <-> Glycine + H2O + 5,10-Methylenetetrahydrofolate in the cytosol. glycine hydroxymethyltransferase, reversible (EC 2.1.2.1), encoded by CLJU_c11500.
- 0.000223 10-Formyltetrahydrofolate [cytosol] + 0.000223 5-Methyltetrahydrofolate [cytosol] + 0.000279 Acetyl-CoA [cytosol] + 0.000223 Adenosylcobalamin [cytosol] + 0.385133 L-Alanine [cytosol] + 0.000223 S-Adenosyl-L-methionine [cytosol] + 0.221767 L-Arginine [cytosol] + 0.180728 L-Asparagine [cytosol] + 0.180728 L-Aspartate [cytosol] + 46.719 ATP [cytosol] + 2e-06 Biotin [cytosol] + 0.005098 Calcium [cytosol] + 0.000223 chorismate [cytosol] + 0.005098 Chloride [cytosol] + 0.002669 cardiolipin (tetratetradecanoyl, n-C14:0) [cytosol] + 0.008057 cardiolipin (tetrahexadecanoyl, n-C16:0) [cytosol] + 0.011798 cardiolipin (tetrahexadec-9-enoyl, n-C16:1) [cytosol] + 0.000471 cardiolipin (tetraoctadec-11-enoyl, n-C18:1) [cytosol] + 0.000167 CoA [cytosol] + 2.5e-05 Co2+ [cytosol] + 0.040484 CTP [cytosol] + 0.000694 Cu2+ [cytosol] + 0.068661 L-Cysteine [cytosol] + 0.029167 dATP [cytosol] + 0.013104 dCTP [cytosol] + 0.013104 dGTP [cytosol] + 0.029167 dTTP [cytosol] + 0.000223 FAD [cytosol] + 0.013822 Fe2+ [cytosol] + 0.197302 L-Glutamine [cytosol] + 0.197302 L-Glutamate [cytosol] + 0.459319 Glycine [cytosol] + 0.065225 GTP [cytosol] + 42.656 H2O [cytosol] + 0.071028 L-Histidine [cytosol] + 0.217821 L-Isoleucine [cytosol] + 0.191179 potassium [cytosol] + 0.337781 L-Leucine [cytosol] + 0.257282 L-Lysine [cytosol] + 3.1e-05 Malonyl-CoA [cytosol] + 0.115224 L-Methionine [cytosol] + 0.008496 magnesium [cytosol] + 0.000223 5,10-Methylenetetrahydrofolate [cytosol] + 0.000677 Mn2+ [cytosol] + 7e-06 Molybdate [cytosol] + 0.001787 NAD+ [cytosol] + 4.5e-05 NADH [cytosol] + 0.000112 NADP+ [cytosol] + 0.000335 NADPH [cytosol] + 0.012745 Ammonium [cytosol] + 0.000316 nickel [cytosol] + 0.040045 phosphatidylethanolamine (ditetradecanoyl, n-C14:0) [cytosol] + 0.120861 phosphatidylethanolamine (dihexadecanoyl, n-C16:0) [cytosol] + 0.176979 phosphatidylethanolamine (dihexadec-9enoyl, n-C16:1) [cytosol] + 0.00707 phosphatidylethanolamine (dioctadec-11-enoyl, n-C18:1) [cytosol] + 0.00961 Phosphatidylglycerol (ditetradecanoyl, n-C14:0) [cytosol] + 0.029005 Phosphatidylglycerol (dihexadecanoyl, n-C16:0) [cytosol] + 0.042474 Phosphatidylglycerol (dihexadec-9-enoyl, n-C16:1) [cytosol] + 0.001696 Phosphatidylglycerol (dioctadec-11-enoyl, n-C18:1) [cytosol] + 0.1389 L-Phenylalanine [cytosol] + 0.165733 L-Proline [cytosol] + 0.000223 Pyridoxal 5'-phosphate [cytosol] + 0.000223 Riboflavin [cytosol] + 0.161787 L-Serine [cytosol] + 0.004248 Sulfate [cytosol] + 0.015433 glycerol teichoic acid (n=25), unlinked, D-ala (specific CL) [cytosol] + 0.000223 5,6,7,8-Tetrahydrofolate [cytosol] + 0.000223 Thiamine diphosphate [cytosol] + 0.190199 L-Threonine [cytosol] + 0.042617 L-Tryptophan [cytosol] + 0.103386 L-Tyrosine [cytosol] + 5.5e-05 Undecaprenyl diphosphate [cytosol] + 0.043698 UTP [cytosol] + 0.317261 L-Valine [cytosol] + 0.000333 Zinc [cytosol] + 0.006457 two linked disacharide tetrapeptide murein units (uncrosslinked, middle of chain) [extracellular space] + 0.006538 two disacharide linked murein units, tetrapeptide corsslinked tetrapeptide (A2pm->D-ala) (middle of chain) [extracellular space] + 0.000807 three disacharide linked murein units (tetrapeptide crosslinked tetrapeptide (A2pm->D-ala) & tetrapeptide corsslinked tetrapeptide (A2pm->D-ala)) (middle of chain) [extracellular space] -> 46.666 ADP [cytosol] + 46.666 H+ [cytosol] + 46.6618 Phosphate [cytosol] + 0.286968 Diphosphate [cytosol]. Clostridium ljungdahlii biomass objective function (iAF1xxx) - WT - with 46.666 GAM estimate, no gene assigned.
- dUMP + 5,10-Methylenetetrahydrofolate -> 7,8-Dihydrofolate + dTMP in the cytosol. thymidylate synthase (EC 2.1.1.45), no gene assigned.
- ATP + dTMP <-> ADP + dTDP in the cytosol. dTMP kinase (EC 2.7.4.12, 2.7.4.13, 2.7.4.9), encoded by CLJU_c01390.
- D-Glucarate -> 5-Dehydro-4-deoxy-D-glucarate + H2O in the cytosol. glucarate dehydratase (EC 4.2.1.40), encoded by CLJU_c28170 or CLJU_c28130.
- sn-Glycero-3-phosphocholine + H2O -> Choline + Glycerol 3-phosphate + H+ in the cytosol. Glycerophosphodiester phosphodiesterase (Glycerophosphocholine) (EC 3.1.4.2, 3.1.4.46), encoded by CLJU_c21800.
- sn-Glycero-3-phosphoethanolamine + H2O -> Ethanolamine + Glycerol 3-phosphate + H+ in the cytosol. Glycerophosphodiester phosphodiesterase (Glycerophosphoethanolamine) (EC 3.1.4.2, 3.1.4.46), encoded by CLJU_c21800.
- Glycerophosphoglycerol + H2O -> Glycerol + Glycerol 3-phosphate + H+ in the cytosol. Glycerophosphodiester phosphodiesterase (Glycerophosphoglycerol) (EC 3.1.4.46), encoded by CLJU_c21800.
- GTP + 3 H2O -> 2,5-Diamino-6-hydroxy-4-(5'-phosphoribosylamino)-pyrimidine + Formate + 2 H+ + Diphosphate in the cytosol. GTP cyclohydrolase II, encoded by CLJU_c22070.
- D-Lactate + NAD+ <-> H+ + NADH + Pyruvate in the cytosol. D-lactate dehydrogenase (EC 1.1.1.28), encoded by CLJU_c32190.
- 16 ATP + 4 ferredoxin (reduced form 4:2) + 16 H2O + nitrogen -> 16 ADP + 4 ferredoxin (oxidized form 4:2) + 6 H+ + H2 + 2 Ammonium + 16 Phosphate in the cytosol. nitrogenase, encoded by (CLJU_c23520 or CLJU_c04930) and (CLJU_c04900 or CLJU_c23530) and (CLJU_c04940 or CLJU_c23510).
- H+ + Precorrin 8 -> Hydrogenobyrinate in the cytosol. precorrin-8X methylmutase (EC 5.4.99.61), encoded by CLJU_c31930.
- ATP [cytosol] + H2O [cytosol] + Phosphate [extracellular space] -> ADP [cytosol] + H+ [cytosol] + 2 Phosphate [cytosol]. phosphate transport via ABC system (EC 3.6.3.27), encoded by CLJU_c12420.
- H2O + Diphosphate -> H+ + 2 Phosphate in the cytosol. inorganic diphosphatase (EC 3.6.1.1), encoded by CLJU_c10470.
- Phosphate + Propanoyl-CoA -> CoA + Propanoyl phosphate in the cytosol. Phosphate acetyltransferase (EC 2.3.1.222, 2.3.1.8), encoded by CLJU_c12770.
- ADP + Propanoyl phosphate <-> ATP + Propionate (n-C3:0) in the cytosol. Propionate kinase (EC 2.7.2.15), encoded by CLJU_c12780.
- ATP + Pyridoxine -> ADP + H+ + Pyridoxine 5'-phosphate in the cytosol. pyridoxine kinase (EC 2.7.1.35), no gene assigned.
- GDP + Reduced thioredoxin -> dGDP + H2O + Oxidized thioredoxin in the cytosol. ribonucleoside-diphosphate reductase (GDP) (EC 1.17.4.1), encoded by CLJU_c06840.
- Reduced thioredoxin + UDP -> dUDP + H2O + Oxidized thioredoxin in the cytosol. ribonucleoside-diphosphate reductase (UDP) (EC 1.17.4.1), encoded by CLJU_c06840.
- ATP + Reduced thioredoxin -> dATP + H2O + Oxidized thioredoxin in the cytosol. ribonucleoside-triphosphate reductase (ATP) (EC 1.17.4.2), encoded by CLJU_c01840.
- dATP + GMP <-> dADP + GDP in the cytosol. guanylate kinase (GMP:dATP) (EC 2.7.4.8), encoded by CLJU_c12520.
- GTP + Reduced thioredoxin -> dGTP + H2O + Oxidized thioredoxin in the cytosol. ribonucleoside-triphosphate reductase (GTP) (EC 1.17.4.2), encoded by CLJU_c01840.
- CTP + Reduced thioredoxin -> dCTP + H2O + Oxidized thioredoxin in the cytosol. ribonucleoside-triphosphate reductase (CTP) (EC 1.17.4.2), encoded by CLJU_c01840.
- Reduced thioredoxin + UTP -> dUTP + H2O + Oxidized thioredoxin in the cytosol. ribonucleoside-triphosphate reductase (UTP) (EC 1.17.4.2), encoded by CLJU_c01840.
- 2 H+ + 2 Superoxide anion -> Hydrogen peroxide + O2 in the cytosol. superoxide dismutase (EC 1.15.1.1), encoded by CLJU_c29780.
- 3 ferredoxin (reduced form 4:2) + 8 H+ + Sulfite -> 3 ferredoxin (oxidized form 4:2) + 3 H2O + Hydrogen sulfide in the cytosol. Sulfite reductase (ferredoxin dependent), encoded by CLJU_c25470 and CLJU_c25480.
- H2O + Thiamin -> 4-Amino-5-hydroxymethyl-2-methylpyrimidine + 4-Methyl-5-(2-hydroxyethyl)-thiazole + H+ in the cytosol. thiaminase (EC 3.5.99.2), encoded by CLJU_c25410.
- UDPgalactose -> UDP-D-galacto-1,4-furanose in the cytosol. UDPgalactopyranose mutase (EC 5.4.99.9), encoded by CLJU_c33530.
- D-Glucose <-> D-Fructose in the cytosol. xylose isomerase (EC 5.3.1.5), encoded by CLJU_c18240.

Genes: CLJU_c40360, CLJU_c33180, CLJU_c08380, CLJU_c28280, CLJU_c24880, CLJU_c39950, CLJU_c17820, CLJU_c02370, CLJU_c02380, CLJU_c02390, CLJU_c02400, CLJU_c02410, CLJU_c02420, CLJU_c02430, CLJU_c02440, CLJU_c02360, CLJU_c23220, CLJU_c18120, CLJU_c21330, CLJU_c01390, CLJU_c39390, CLJU_c00660, CLJU_c37240, CLJU_c28100, CLJU_c11500, CLJU_c12520, CLJU_c28170, CLJU_c28130, CLJU_c21800, CLJU_c22070, CLJU_c32190, CLJU_c07300, CLJU_c23520, CLJU_c04930, CLJU_c04900, CLJU_c23530, CLJU_c04940, CLJU_c23510, CLJU_c31930, CLJU_c12420, CLJU_c20750, CLJU_c10470, CLJU_c12780, CLJU_c18150, CLJU_c12770, CLJU_c06840, CLJU_c11400, CLJU_c11410, CLJU_c11360, CLJU_c11370, CLJU_c11390, CLJU_c11380, CLJU_c01840, CLJU_c29780, CLJU_c25470, CLJU_c25480, CLJU_c25410, CLJU_c33530, CLJU_c15120, CLJU_c18240